One subsystem of m9-EX_glyc_e5.0Context_Model (extrevaro/e-merlin), a genome-scale metabolic model of Escherichia coli str. K-12 substr. MG1655: 11 reactions and 23 genes.
The model file names no subsystems; reactions are grouped by the subsystem or pathway that their identifiers have in BiGG, VMH, KEGG or MetaCyc, so a group may be only a fragment of its pathway.

1. Alanyl aminopeptidase (cys-gly), EC 3.4.11.1, 3.4.11.2, 3.4.11.23
   Cys Gly C5H10N2O3S + H2O → L-Cysteine + Glycine  (cytosol)
   Genes: pepD [b0237] or pepN [b0932] or pepB [b2523] or pepA [b4260]

2. Cysteine Desulfhydrase, EC 4.4.1.1, 4.4.1.28, 4.4.1.8
   L-Cysteine + H2O → Hydrogen sulfide + Ammonium + Pyruvate  (cytosol)
   Genes: metC [b3008] or tnaA [b3708]

3. Cysteine synthase, EC 2.5.1.47, 2.5.1.65
   O-Acetyl-L-serine + Hydrogen sulfide → Acetate + L-Cysteine + H+  (cytosol)
   Genes: cysK [b2414] or cysM [b2421]

4. 3-mercaptopyruvate sulfurtransferase, EC 2.8.1.2
   Hydrogen cyanide + Mercaptopyruvate → H+ + Pyruvate + Thiocyanate  (cytosol)
   Genes: sseA [b2521]

5. Sulfate adenyltransferase, EC 2.7.7.4
   ATP C10H12N5O13P3 + GTP C10H12N5O14P3 + H2O + Sulfate → Adenosine 5'-phosphosulfate + GDP C10H12N5O11P2 + Phosphate + Diphosphate  (cytosol)
   Genes: cysN [b2751] and cysD [b2752]

6. Adenylyl-sulfate kinase, EC 2.7.1.25
   Adenosine 5'-phosphosulfate + ATP C10H12N5O13P3 → ADP C10H12N5O10P2 + H+ + 3'-Phosphoadenylyl sulfate  (cytosol)
   Genes: cysC [b2750]

7. Phosphoadenylyl-sulfate reductase (thioredoxin), EC 1.8.4.8
   3'-Phosphoadenylyl sulfate + Reduced thioredoxin → 2 H+ + Adenosine 3',5'-bisphosphate + Sulfite + Oxidized thioredoxin  (cytosol)
   Genes: (trxC [b2582] and cysH [b2762]) or (cysH [b2762] and trxA [b3781])

8. 3',5'-bisphosphate nucleotidase, EC 3.1.3.7, 3.1.3.97
   H2O + Adenosine 3',5'-bisphosphate → AMP C10H12N5O7P + Phosphate  (cytosol)
   Genes: cysQ [b4214]

9. Sulfite reductase (NADPH2), EC 1.8.1.2
   5 H+ + 3 Nicotinamide adenine dinucleotide phosphate - reduced + Sulfite → 3 H2O + Hydrogen sulfide + 3 Nicotinamide adenine dinucleotide phosphate  (cytosol)
   Genes: cysI [b2763] and cysJ [b2764]

10. Phosphoadenylyl-sulfate reductase (glutaredoxin), EC 1.8.4.8
   Glutaredoxin (reduced) + 3'-Phosphoadenylyl sulfate → Glutaredoxin (oxidized) + 2 H+ + Adenosine 3',5'-bisphosphate + Sulfite  (cytosol)
   Genes: (grxA [b0849] and cysH [b2762]) or (grxB [b1064] and cysH [b2762]) or (grxD [b1654] and cysH [b2762]) or (cysH [b2762] and grxC [b3610])

11. Serine O-acetyltransferase, EC 2.3.1.30
   Acetyl-CoA + L-Serine ⇌ O-Acetyl-L-serine + Coenzyme A  (cytosol)
   Genes: cysE [b3607]

Genes: cysC, pepD, pepN, pepB, pepA, cysQ, metC, tnaA, cysK, cysM, sseA, trxC, cysH, trxA, grxA, grxB, grxD, grxC, cysN, cysD, cysE, cysI, cysJ

Subsystem: Cysteine Metabolism